Cardiolipin Biosynthesis CL(a-13:0/14:0/i-14:0/i-19:0) (SMP0230764)

Organism: Homo sapiens
Category: Metabolite Pathway / Metabolic

Summary
Cardiolipin (CL) is an important component of the inner mitochondrial membrane where it constitutes about 20% of the total lipid composition. It is essential for the optimal function of numerous enzymes that are involved in mitochondrial energy metabolism (Wikipedia). Cardiolipin biosynthesis occurs mainly in the mitochondria, but there also exists an alternative synthesis route for CDP-diacylglycerol that takes place in the endoplasmic reticulum. This second route may supplement this pathway. All membrane-localized enzymes are coloured dark green in the image. First, dihydroxyacetone phosphate (or glycerone phosphate) from glycolysis is used by the cytosolic enzyme glycerol-3-phosphate dehydrogenase [NAD(+)] to synthesize sn-glycerol 3-phosphate. Second, the mitochondrial outer membrane enzyme glycerol-3-phosphate acyltransferase esterifies an acyl-group to the sn-1 position of sn-glycerol 3-phosphate to form 1-acyl-sn-glycerol 3-phosphate (lysophosphatidic acid or LPA). Third, the enzyme 1-acyl-sn-glycerol-3-phosphate acyltransferase converts LPA into phosphatidic acid (PA or 1,2-diacyl-sn-glycerol 3-phosphate) by esterifying an acyl-group to the sn-2 position of the glycerol backbone. PA is then transferred to the inner mitochondrial membrane to continue cardiolipin synthesis. Fourth, magnesium-dependent phosphatidate cytidylyltransferase catalyzes the conversion of PA into CDP-diacylglycerol. Fifth, CDP-diacylglycerol--glycerol-3-phosphate 3-phosphatidyltransferase synthesizes phosphatidylglycerophosphate (PGP). Sixth, phosphatidylglycerophosphatase and protein-tyrosine phosphatase dephosphorylates PGP to form phosphatidylglycerol (PG). Last, cardiolipin synthase catalyzes the synthesis of cardiolipin by transferring a phosphatidyl group from a second CDP-diacylglycerol to PG. It requires a divalent metal cation cofactor.

References
PMID 16678169, PMID 21173190, PMID 22409430, PMID 18238778, PMID 16460752, PMID 24549054, PMID 7772607, PMID 14702039, PMID 17974005